Peptidoglycan biosynthesis in Streptococcus agalactiae CJB111
Subsystem of 342617.7 (emmamglass/PATHGENN), a genome-scale metabolic model of Streptococcus agalactiae CJB111. It holds 11 reactions and 22 genes.
The model file names no subsystems; reactions are grouped by the subsystem or pathway that their identifiers have in BiGG, VMH, KEGG or MetaCyc, so a group may be only a fragment of its pathway.
Gene identifiers with a prefix, such as sag:SAG0138, appear to be sequence matches in KEGG and can belong to other species.

1. Undecaprenyl-diphosphate phosphohydrolase, EC 3.6.1.27
   Bactoprenyl diphosphate + H2O => Undecaprenylphosphate + Phosphate + 2 H+  (cytosol)
   Genes: sag:SAG0138 or psed:DM292_00360 or sagm:BSA_14830 or pdm:ADU72_1876

2. Udpmurac(Oyl-L-Ala-D-Gamma-Glu-L-Lys-D-Ala-D-Ala):Undecaprenyl-Phosphate Phospho-N-Acetylmuramoyl-Pentapeptide-Transferase, EC 2.7.8.13
   UDPMurAc(oyl-L-Ala-D-gamma-Glu-L-Lys-D-Ala-D-Ala) + Undecaprenylphosphate <=> MurAc(oyl-L-Ala-D-gamma-Glu-L-Lys-D-Ala-D-Ala)-diphospho- undecaprenol + UMP  (cytosol)
   Genes: sag:SAG0288

3. Udp-N-Acetylmuramoyl-L-Alanyl-Gamma-D-Glutamyl-Meso-2,6-Diaminopimeloyl-D-Alanyl-D-Alanine:Undecaprenyl-Phosphate Phospho-N-Acetylmuramoyl-Pentapeptide-Transferase, EC 2.7.8.13
   Undecaprenylphosphate + UDP-N-acetylmuramoyl-L-alanyl-D-glutamyl-6-carboxy-L-lysyl-D-alanyl- D-alanine <=> Undecaprenyl-diphospho-N-acetylmuramoyl-L-alanyl-D-glutamyl-meso-2-6-diaminopimeloyl-D-alanyl-D-alanine + UMP  (cytosol)
   Genes: sag:SAG0288

4. Udp-N-Acetyl-D-Glucosamine:Undecaprenyl-Diphospho-N-Acetylmuramoyl-L-Alanyl-Gamma-D-Glutamyl-Meso-2,6-Diaminopimeloyl-D-Alanyl-D-Alanine 4-Beta-N-Acetylglucosaminlytransferase, EC 2.4.1.227
   Undecaprenyl-diphospho-N-acetylmuramoyl-L-alanyl-D-glutamyl-meso-2-6-diaminopimeloyl-D-alanyl-D-alanine + UDP-N-acetylglucosamine <=> Undecaprenyl-diphospho-N-acetylmuramoyl--N-acetylglucosamine-L-ala-D-glu-meso-2-6-diaminopimeloyl-D-ala-D-ala + UDP  (cytosol)
   Genes: sag:SAG0476

5. Udp-N-Acetyl-D-Glucosamine:N-Acetyl-Alpha-D-Muramyl(Oyl-L-Ala-Gamma-D-Glu-L-Lys-D-Ala-D-Ala)-Diphosphoundecaprenol 4-Beta-N-Acetylglucosaminlytransferase, EC 2.4.1.227
   UDP-N-acetylglucosamine + MurAc(oyl-L-Ala-D-gamma-Glu-L-Lys-D-Ala-D-Ala)-diphospho- undecaprenol <=> UDP + Undecaprenyl-diphospho-N-acetylmuramoyl-(N-acetylglucosamine)-L-alanyl-gamma-D-glutamyl-L-lysyl-D-alanyl-D-alanine  (cytosol)
   Genes: sag:SAG0476

6. L-alanyl-tRNA:undecaprenyl-diphospho-N-acetylmuramoyl-(N-acetylglucosamine)-L-alanyl-gamma-D-glutamyl-L-lysyl-D-alanyl-D-alanine N6-alanyltransferase, EC 2.3.2.10
   Undecaprenyl-diphospho-N-acetylmuramoyl-(N-acetylglucosamine)-L-alanyl-gamma-D-glutamyl-L-lysyl-D-alanyl-D-alanine + L-Alanyl-tRNA <=> Undecaprenyl-diphospho-N-acetylmuramoyl-(N-acetylglucosamine)-L-alanyl-gamma-D-glutamyl-L-lysyl-(L-alanyl)-D-alanyl-D-alanine + H+ + tRNA(Ala)  (cytosol)
   Genes: sag:SAG0510 or sag:SAG0509

7. L-alanyl-tRNA:undecaprenyl-diphospho-N-acetylmuramoyl-(N-acetylglucosamine)-L-alanyl-gamma-D-glutamyl-L-lysyl-(L-alanyl)-D-alanyl-D-alanine alanyltransferase, EC 2.3.2.-
   L-Alanyl-tRNA + Undecaprenyl-diphospho-N-acetylmuramoyl-(N-acetylglucosamine)-L-alanyl-gamma-D-glutamyl-L-lysyl-(L-alanyl)-D-alanyl-D-alanine <=> Undecaprenyl-diphospho-N-acetylmuramoyl-(N-acetylglucosamine)-L-alanyl-gamma-D-glutamyl-L-lysyl-(L-alanyl-L-alanyl)-D-alanyl-D-alanine + tRNA(Ala) + H+  (cytosol)
   Genes: sag:SAG0508 or san:gbs1419

8. ATP:undecaprenol phosphotransferase, EC 2.7.1.66
   Undecaprenol + ATP => ADP + H+ + Undecaprenylphosphate  (cytosol)
   Genes: san:gbs1561

9. Udp-N-Acetylmuramoyl-L-Alanyl-D-Glutamate:L-Lysine Gamma-Ligase (Adp-Forming), EC 6.3.2.7
   L-Lysine + UDP-N-acetylmuramoyl-L-alanyl-D-glutamate + ATP => UDP-N-acetylmuramoyl-L-alanyl-D-glutamyl-L-lysine + ADP + Phosphate + H+  (cytosol)
   Genes: sak:SAK_1424

10. Udp-N-Acetylmuramoyl-L-Alanyl-D-Glutamyl-L-Lysine:Alanyl-D-Alanine Ligase (Adp-Forming), EC 6.3.2.10
   UDP-N-acetylmuramoyl-L-alanyl-D-glutamyl-L-lysine + ATP + Ala-Ala <=> UDP-N-acetylmuramoyl-L-alanyl-D-glutamyl-L-lysyl-D-alanyl-D-alanine + ADP + Phosphate + H+  (cytosol)
   Genes: sag:SAG0768 or halk:CUU95_12670 or hmo:HM1_1592 or slac:SKTS_14590

11. [Poly-N-Acetyl-D-Glucosaminyl-(1->4)-(N-Acetyl-D-Muramoylpentapeptide)]-Diphosphoundecaprenol:[N-Acetyl-D-Glucosaminyl-(1->4)-N-Acetyl-D-Muramoylpentapeptide]-Diphosphoundecaprenol Polysaccharidetransferase, EC 2.4.1.129
   Bactoprenyl diphosphate => Undecaprenyl-diphospho-N-acetylmuramoyl--N-acetylglucosamine-L-ala-D-glu-meso-2-6-diaminopimeloyl-D-ala-D-ala  (cytosol)
   Genes: cpy:Cphy_1337 or dps:DP2417 or aer:AERYTH_16515 or ccg:CCASEI_00800 or dol:Dole_0908 or aci:ACIAD2234

Genes: sag:SAG0768, halk:CUU95_12670, hmo:HM1_1592, slac:SKTS_14590, sag:SAG0138, psed:DM292_00360, sagm:BSA_14830, pdm:ADU72_1876, sag:SAG0508, san:gbs1419, san:gbs1561, sag:SAG0510, sag:SAG0509, sak:SAK_1424, cpy:Cphy_1337, dps:DP2417, aer:AERYTH_16515, ccg:CCASEI_00800, dol:Dole_0908, aci:ACIAD2234, sag:SAG0288, sag:SAG0476